One subsystem of Path2Models BMID000000141279, a genome-scale metabolic model of Melissococcus plutonius (strain DAT561): 16 reactions and 13 genes.
The model assigns no subsystems; reactions are grouped by the KEGG pathway of their KEGG reaction, so a group may be only a fragment of its pathway. Arrows are two-way because the pipeline did not curate directions.

1. UDP-N-acetylmuramoyl-L-alanyl-D-glutamyl-meso-2,6-diaminoheptanedioate:D-alanyl-D-alanine ligase(ADP-forming), EC 6.3.2.10, 6.3.2.15
   H(+) + UDP-N-acetylmuramoyl-L-alanyl-D-glutamyl-6-carboxy-L-lysyl-D-alanyl-D-alanine + ADP + phosphate ⇌ UDP-N-acetylmuramoyl-L-alanyl-D-gamma-glutamyl-meso-2,6-diaminoheptanedioate(4-) + ATP + D-alanyl-D-alanine  (intracellular)
   Genes: MPD5_0409
   KEGG R04617

2. D-alanine:D-alanine ligase (ADP-forming), EC 6.3.2.4
   H(+) + D-alanyl-D-alanine + ADP + phosphate ⇌ 2 D-alanine zwitterion + ATP  (intracellular)
   Genes: MPD5_0408
   KEGG R01150

3. UDP-N-acetylmuramoyl-L-alanyl-D-glutamyl-L-lysine:alanyl-D-alanine ligase (ADP-forming), EC 6.3.2.10
   H(+) + ADP + UDP-N-acetyl-alpha-D-muramoyl-L-alanyl-gamma-D-glutamyl-L-lysyl-D-alanyl-D-alanine + phosphate ⇌ ATP + D-alanyl-D-alanine + UDP-N-acetylmuramoyl-L-alanyl-D-gamma-glutamyl-L-lysine(3-)  (intracellular)
   Genes: MPD5_0409
   KEGG R04573

4. UDP-N-acetylmuramoyl-L-alanyl-D-glutamate:L-lysine gamma-ligase (ADP-forming), EC 6.3.2.7
   H(+) + ADP + UDP-N-acetylmuramoyl-L-alanyl-D-gamma-glutamyl-L-lysine(3-) + phosphate ⇌ ATP + L-lysinium(1+) + UDP-N-acetylmuramoyl-L-alanyl-D-glutamate(4-)  (intracellular)
   Genes: MPD5_0348
   KEGG R02786

5. UDP-N-acetylmuramoyl-L-alanyl-D-glutamate:(L)-meso-2,6-diaminoheptanedioate gamma-ligase (ADP-forming), EC 6.3.2.13
   H(+) + UDP-N-acetylmuramoyl-L-alanyl-D-gamma-glutamyl-meso-2,6-diaminoheptanedioate(4-) + ADP + phosphate ⇌ ATP + meso-2,6-diaminopimelic acid dizwitterion + UDP-N-acetylmuramoyl-L-alanyl-D-glutamate(4-)  (intracellular)
   Genes: MPD5_0498
   KEGG R02788

6. UDP-N-acetylmuramoyl-L-alanine:D-glutamate ligase(ADP-forming), EC 6.3.2.9
   H(+) + ADP + phosphate + UDP-N-acetylmuramoyl-L-alanyl-D-glutamate(4-) ⇌ UDP-N-acetylmuramoyl-L-alaninate(3-) + ATP + D-glutamate  (intracellular)
   Genes: MPD5_1164
   KEGG R02783

7. UDP-N-acetylmuramate:L-alanine ligase (ADP-forming), EC 6.3.2.8
   H(+) + UDP-N-acetylmuramoyl-L-alaninate(3-) + ADP + phosphate ⇌ ATP + L-alanine zwitterion + UDP-N-acetyl-alpha-D-muramate  (intracellular)
   Genes: MPD5_0748
   KEGG R03193

8. UDP-N-acetylmuramate:NADP+ oxidoreductase, EC 1.1.1.158
   H(+) + NADH(2-) + UDP-N-acetyl-3-O-(1-carboxylatovinyl)-alpha-D-glucosamine ⇌ UDP-N-acetyl-alpha-D-muramate + NAD(+)  (intracellular)
   Genes: MPD5_0298
   KEGG R03191

9. UDP-N-acetylmuramate:NADP+ oxidoreductase, EC 1.1.1.158
   H(+) + UDP-N-acetyl-3-O-(1-carboxylatovinyl)-alpha-D-glucosamine + NADPH ⇌ NADP(+) + UDP-N-acetyl-alpha-D-muramate  (intracellular)
   Genes: MPD5_0298
   KEGG R03192

10. UDP-N-acetyl-D-glucosamine:N-acetyl-alpha-D-muramyl(oyl-L-Ala-gamma-D-Glu-L-Lys-D-Ala-D-Ala)-diphosphoundecaprenol 4-beta-N-acetylglucosaminlytransferase, EC 2.4.1.227
   H(+) + undecaprenyldiphosphonato-N-acetyl-(N-acetylglucosaminyl)muramoyl-L-alanyl-gamma-D-glutamyl-L-lysyl-D-alanyl-D-alanine + UDP ⇌ undecaprenyldiphosphonato-N-acetylmuramoyl-L-alanyl-D-gamma-glutamyl-L-lysyl-D-alanyl-D-alanine + UDP-N-acetyl-alpha-D-glucosamine(2-)  (intracellular)
   Genes: MPD5_1163
   KEGG R05662, R06173

11. UDPMurAc(oyl-L-Ala-D-gamma-Glu-L-Lys-D-Ala-D-Ala):undecaprenyl-phosphate phospho-N-acetylmuramoyl-pentapeptide-transferase, EC 2.7.8.13
   undecaprenyldiphosphonato-N-acetylmuramoyl-L-alanyl-D-gamma-glutamyl-L-lysyl-D-alanyl-D-alanine + UMP(2-) ⇌ UDP-N-acetyl-alpha-D-muramoyl-L-alanyl-gamma-D-glutamyl-L-lysyl-D-alanyl-D-alanine + ditrans,octacis-undecaprenyl phosphate  (intracellular)
   Genes: MPD5_1165
   KEGG R05629

12. UDP-N-acetylmuramoyl-L-alanyl-gamma-D-glutamyl-meso-2,6-diaminopimeloyl-D-alanyl-D-alanine:undecaprenyl-phosphate phospho-N-acetylmuramoyl-pentapeptide-transferase, EC 2.7.8.13
   UDP-N-acetylmuramoyl-L-alanyl-D-glutamyl-6-carboxy-L-lysyl-D-alanyl-D-alanine + ditrans,octacis-undecaprenyl phosphate ⇌ N-acetylmuramoyl-L-alanyl-D-glutamyl-meso-2,6-diaminopimelyl-D-alanyl-D-alanine-diphosphoundecaprenol + UMP(2-)  (intracellular)
   Genes: MPD5_1165
   KEGG R05630

13. UDP-N-acetyl-D-glucosamine:undecaprenyl-diphospho-N-acetylmuramoyl-L-alanyl-gamma-D-glutamyl-meso-2,6-diaminopimeloyl-D-alanyl-D-alanine 4-beta-N-acetylglucosaminlytransferase, EC 2.4.1.227
   H(+) + N-acetylmuramoyl-L-alanyl-D-glutamyl-meso-2,6-diaminopimelyl-D-alanyl-D-alanine-diphosphoundecaprenyl-N-acetylglucosamine + UDP ⇌ N-acetylmuramoyl-L-alanyl-D-glutamyl-meso-2,6-diaminopimelyl-D-alanyl-D-alanine-diphosphoundecaprenol + UDP-N-acetyl-alpha-D-glucosamine(2-)  (intracellular)
   Genes: MPD5_1163
   KEGG R05032, R06174

14. Phosphoenolpyruvate:UDP-N-acetyl-D-glucosamine 1-carboxyvinyl-transferase, EC 2.5.1.7
   UDP-N-acetyl-alpha-D-glucosamine(2-) + phosphoenolpyruvate ⇌ UDP-N-acetyl-3-O-(1-carboxylatovinyl)-alpha-D-glucosamine + phosphate  (intracellular)
   Genes: MPD5_0486 or MPD5_0751
   KEGG R00660

15. L-alanyl-tRNA:undecaprenyl-diphospho-N-acetylmuramoyl-(N-acetylglucosamine)-L-alanyl-gamma-D-glutamyl-L-lysyl-(L-alanyl)-D-alanyl-D-alanine alanyltransferase, EC 2.3.2.-
   Undecaprenyl-diphospho-N-acetylmuramoyl-(N-acetylglucosamine)-L-alanyl-gamma-D-glutamyl-L-lysyl-(L-alanyl-L-alanyl)-D-alanyl-D-alanine + tRNA(Ala) ⇌ Undecaprenyl-diphospho-N-acetylmuramoyl-(N-acetylglucosamine)-L-alanyl-gamma-D-glutamyl-L-lysyl-(L-alanyl)-D-alanyl-D-alanine + Ala-tRNA(Ala)  (intracellular)
   Genes: MPD5_1461
   KEGG R08780

16. L-alanyl-tRNA:undecaprenyl-diphospho-N-acetylmuramoyl-(N-acetylglucosamine)-L-alanyl-gamma-D-glutamyl-L-lysyl-D-alanyl-D-alanine N6-alanyltransferase, EC 2.3.2.10
   undecaprenyldiphosphonato-N-acetyl-(N-acetylglucosaminyl)muramoyl-L-alanyl-gamma-D-glutamyl-L-lysyl-D-alanyl-D-alanine + Ala-tRNA(Ala) ⇌ Undecaprenyl-diphospho-N-acetylmuramoyl-(N-acetylglucosamine)-L-alanyl-gamma-D-glutamyl-L-lysyl-(L-alanyl)-D-alanyl-D-alanine + tRNA(Ala)  (intracellular)
   Genes: MPD5_0449
   KEGG R08779

Genes: MPD5_0409, MPD5_0498, MPD5_0748, MPD5_1164, MPD5_0408, MPD5_0486, MPD5_0751, MPD5_0298, MPD5_1163, MPD5_1165, MPD5_0348, MPD5_1461, MPD5_0449

Subsystem: Peptidoglycan biosynthesis